De Novo Triacylglycerol Biosynthesis TG(16:0/18:1(9Z)/20:5(5Z,8Z,11Z,14Z,17Z)) (SMP0065232, PW066242)

Organism: Mus musculus
Category: Metabolic

Summary
A triglyceride (TG, triacylglycerol, TAG, or triacylglyceride) is an ester derived from glycerol and three fatty acids. Triglycerides are the main constituents of body fat in humans and other animals, as well as vegetable fat. They are also present in the blood to enable the bidirectional transference of adipose fat and blood glucose from the liver, and are a major component of human skin oils (Wikipedia). De novo biosynthesis of triglycerides is also known as the phosphatidic acid pathway, and it is mainly associated with the liver and adipose tissue. All membrane-localized enzymes are coloured dark green in the image. First, dihydroxyacetone phosphate (or glycerone phosphate) from glycolysis is used by the cytosolic enzyme glycerol-3-phosphate dehydrogenase [NAD(+)] to synthesize sn-glycerol 3-phosphate. Second, the mitochondrial outer membrane enzyme glycerol-3-phosphate acyltransferase esterifies an acyl-group to the sn-1 position of sn-glycerol 3-phosphate to form 1-acyl-sn-glycerol 3-phosphate (lysophosphatidic acid or LPA). The next three steps are localized to the endoplasmic reticulum membrane. The enzyme 1-acyl-sn-glycerol-3-phosphate acyltransferase converts LPA into phosphatidic acid (1,2-diacyl-sn-glycerol 3-phosphate) by esterifying an acyl-group to the sn-2 position of the glycerol backbone. Next, magnesium-dependent phosphatidate phosphatase catalyzes the conversion of phosphatidic acid into diacylglycerol. Last, the enzyme diacylglycerol O-acyltransferase synthesizes triacylglycerol from diacylglycerol and a fatty acyl-CoA.

Reactions
1. NADH + Dihydroxyacetone phosphate + Hydrogen Ion => NAD + Glycerol 3-phosphate; catalyst: Glycerol-3-phosphate dehydrogenase [NAD(+)], cytoplasmic (Gpd1)
2. Palmityl-CoA + Glycerol 3-phosphate => Coenzyme A + LPA(16:0/0:0); catalyst: Glycerol-3-phosphate acyltransferase 1, mitochondrial (Gpam)
3. Transport: LPA(16:0/0:0) [Mitochondrial Outer Membrane] => LPA(16:0/0:0) [Endoplasmic Reticulum Membrane]
4. Oleoyl-CoA + LPA(16:0/0:0) => Coenzyme A + PA(16:0/18:1(9Z)); catalyst: 1-acyl-sn-glycerol-3-phosphate acyltransferase beta (Agpat2)
5. PA(16:0/18:1(9Z)) + Water => DG(16:0/18:1(9Z)/0:0) + Phosphate; catalyst: Phosphatidate phosphatase LPIN1 (Lpin1)
6. Eicosapentaenoyl-CoA + DG(16:0/18:1(9Z)/0:0) => Coenzyme A + TG(16:0/18:1(9Z)/20:5(5Z,8Z,11Z,14Z,17Z)); catalyst: Diacylglycerol O-acyltransferase 1 (Dgat1)

Linked pathways
Glycolysis via Dihydroxyacetone phosphate

Proteins
Diacylglycerol O-acyltransferase 1 (Dgat1, Q9Z2A7); Glycerol-3-phosphate acyltransferase 1, mitochondrial (Gpam, Q61586); Phosphatidate phosphatase LPIN1 (Lpin1, Q91ZP3); 1-acyl-sn-glycerol-3-phosphate acyltransferase beta (Agpat2, Q8K3K7); Glycerol-3-phosphate dehydrogenase [NAD(+)], cytoplasmic (Gpd1, P13707)

Metabolites
Coenzyme A; DG(16:0/18:1(9Z)/0:0); Dihydroxyacetone phosphate; Eicosapentaenoyl-CoA; Glycerol 3-phosphate; Hydrogen Ion; LPA(16:0/0:0); NAD; NADH; Oleoyl-CoA; PA(16:0/18:1(9Z)); Palmityl-CoA; Phosphate; TG(16:0/18:1(9Z)/20:5(5Z,8Z,11Z,14Z,17Z)); Water